AGORA2 Staphylococcus aureus subsp aureus ATCC BAA 39: Glycerophospholipid metabolism (part 2 of 2)
Organism: Staphylococcus aureus subsp aureus ATCC BAA 39
161 reactions and 22 genes.

82. isotetradecanoyl-CDPdiacylglycerolsn-glycerol-3-phosphate 3-phosphatidyltransferase (PGSAI14), EC 2.7.8.5
   CDP-1,2-diisotetradecanoylglycerol (12-methyl-tridecanoyl, iso-C14) + Glycerol 3-phosphate → CMP + H+ + Phosphatidylglycerophosphate (12-methyltridecanoyl, iso-C14)  (cytosol)
   Genes: HMPREF0783_RS14000

83. isopentadecanoyl-glycerol-3-phosphate O-acyltransferase (G3PATI15), EC 2.3.1.15
   Glycerol 3-phosphate + H+ + fa3coa,Iso-C15:0 CoA Isopentadecanoyl-CoA → 1-isopentadecanoyl-sn-glycerol 3-phosphate (13-methyl-tetradecanoyl, iso-C15) + CoA  (cytosol)
   Genes: HMPREF0783_RS14290 and HMPREF0783_RS13585

84. isopentadecanoyl-1-acylglycerol-3-phosphate O-acyltransferase (ACOAAGPATI15), EC 2.3.1.51
   1-isopentadecanoyl-sn-glycerol 3-phosphate (13-methyl-tetradecanoyl, iso-C15) + fa3coa,Iso-C15:0 CoA Isopentadecanoyl-CoA → CoA + H+ + 1,2-diisopentadecanoyl-sn-glycerol 3-phosphate (13-methyl-tetradecanoyl, iso-C15)  (cytosol)
   Genes: HMPREF0783_RS11650

85. isopentadecanoyl-phosphatidate cytidylyltransferase (DASYNI15), EC 2.7.7.41
   CTP + H+ + 1,2-diisopentadecanoyl-sn-glycerol 3-phosphate (13-methyl-tetradecanoyl, iso-C15) → CDP-1,2-diisopentadecanoylglycerol (13-methyl-tetradecanoyl, iso-C15) + Diphosphate  (cytosol)
   Genes: HMPREF0783_RS14110

86. isopentadecanoyl-CDPdiacylglycerolsn-glycerol-3-phosphate 3-phosphatidyltransferase (PGSAI15), EC 2.7.8.5
   CDP-1,2-diisopentadecanoylglycerol (13-methyl-tetradecanoyl, iso-C15) + Glycerol 3-phosphate → CMP + H+ + Phosphatidylglycerophosphate (13-methyltetradecanoyl, iso-C15)  (cytosol)
   Genes: HMPREF0783_RS14000

87. isohexadecanoyl-glycerol-3-phosphate O-acyltransferase (G3PATI16), EC 2.3.1.15
   Glycerol 3-phosphate + H+ + fa6coa,Iso-C16:0 CoA Isohexadecanoyl-CoA → 1-isohexadecanoyl-sn-glycerol 3-phosphate (14-methyl-pentadecanoyl, iso-C16) + CoA  (cytosol)
   Genes: HMPREF0783_RS14290 and HMPREF0783_RS13585

88. isohexadecanoyl-1-acylglycerol-3-phosphate O-acyltransferase (ACOAAGPATI16), EC 2.3.1.51
   1-isohexadecanoyl-sn-glycerol 3-phosphate (14-methyl-pentadecanoyl, iso-C16) + fa6coa,Iso-C16:0 CoA Isohexadecanoyl-CoA → CoA + H+ + 1,2-diisohexadecanoyl-sn-glycerol 3-phosphate (14-methyl-pentadecanoyl, iso-C16)  (cytosol)
   Genes: HMPREF0783_RS11650

89. isohexadecanoyl-phosphatidate cytidylyltransferase (DASYNI16), EC 2.7.7.41
   CTP + H+ + 1,2-diisohexadecanoyl-sn-glycerol 3-phosphate (14-methyl-pentadecanoyl, iso-C16) → CDP-1,2-diisohexadecanoylglycerol (14-methyl-pentadecanoyl, iso-C16) + Diphosphate  (cytosol)
   Genes: HMPREF0783_RS14110

90. isohexadecanoyl-CDPdiacylglycerolsn-glycerol-3-phosphate 3-phosphatidyltransferase (PGSAI16), EC 2.7.8.5
   CDP-1,2-diisohexadecanoylglycerol (14-methyl-pentadecanoyl, iso-C16) + Glycerol 3-phosphate → CMP + H+ + Phosphatidylglycerophosphate (14-methylpentadecanoyl, iso-C16)  (cytosol)
   Genes: HMPREF0783_RS14000

91. isoheptadecanoyl-glycerol-3-phosphate O-acyltransferase (G3PATI17), EC 2.3.1.15
   Glycerol 3-phosphate + fa11coa, Iso-C17:0 CoA Isoheptadecanoyl-CoA → 1-isoheptadecanoyl-sn-glycerol 3-phosphate (15-methyl-hexadecanoyl, iso-C17) + CoA  (cytosol)
   Genes: HMPREF0783_RS14290 and HMPREF0783_RS13585

92. isoheptadecanoyl-1-acylglycerol-3-phosphate O-acyltransferase (ACOAAGPATI17), EC 2.3.1.51
   1-isoheptadecanoyl-sn-glycerol 3-phosphate (15-methyl-hexadecanoyl, iso-C17) + fa11coa, Iso-C17:0 CoA Isoheptadecanoyl-CoA → CoA + 1,2-diisoheptadecanoyl-sn-glycerol 3-phosphate (15-methyl-hexadecanoyl, iso-C17)  (cytosol)
   Genes: HMPREF0783_RS11650

93. isoheptadecanoyl-phosphatidate cytidylyltransferase (DASYNI17), EC 2.7.7.41
   CTP + H+ + 1,2-diisoheptadecanoyl-sn-glycerol 3-phosphate (15-methyl-hexadecanoyl, iso-C17) → CDP-1,2-diisoheptadecanoylglycerol (15-methyl-hexadecanoyl, iso-C17) + Diphosphate  (cytosol)
   Genes: HMPREF0783_RS14110

94. isoheptadecanoyl-CDPdiacylglycerolsn-glycerol-3-phosphate 3-phosphatidyltransferase (PGSAI17), EC 2.7.8.5
   CDP-1,2-diisoheptadecanoylglycerol (15-methyl-hexadecanoyl, iso-C17) + Glycerol 3-phosphate → CMP + H+ + Phosphatidylglycerophosphate (15-methyl-hexadecanoyl, iso-C17)  (cytosol)
   Genes: HMPREF0783_RS14000

95. isoheptadecanoyl-Phosphatidylglycerophosphate phosphohydrolase (PGPPI17), EC 3.1.3.27
   H2O + Phosphatidylglycerophosphate (15-methyl-hexadecanoyl, iso-C17) → Phosphatidylglycerol (15-methyl-hexadecanoyl, iso-C17) + phosphate  (cytosol)

96. isoheptadecanoyl-CDPdiacylglycerol-serine O-phosphatidyltransferase (PSSAI17), EC 2.7.8.8
   CDP-1,2-diisoheptadecanoylglycerol (15-methyl-hexadecanoyl, iso-C17) + L-serine → CMP + H+ + Phosphatidylserine (15-methyl-hexadecanoyl, iso-C17)  (cytosol)

97. isoheptadecanoyl-phosphatidylserine decarboxylase (PSDI17), EC 4.1.1.65
   H+ + Phosphatidylserine (15-methyl-hexadecanoyl, iso-C17) → CO2 + Phosphatidylethanolamine (15-methyl-hexadecanoyl, iso-C17)  (cytosol)

98. isoheptadecanoyl-phosphatidic acid phosphatase (PAI17P), EC 3.1.3.4
   H2O + 1,2-diisoheptadecanoyl-sn-glycerol 3-phosphate (15-methyl-hexadecanoyl, iso-C17) → 1,2-Diisoheptadecanoyl-sn-glycerol + phosphate  (cytosol)

99. isoheptadecanoyl-Diacylglycerol kinase (IHDGK), EC 2.7.1.107
   1,2-Diisoheptadecanoyl-sn-glycerol + ATP → ADP + H+ + 1,2-diisoheptadecanoyl-sn-glycerol 3-phosphate (15-methyl-hexadecanoyl, iso-C17)  (cytosol)
   Genes: HMPREF0783_RS12440

100. glycerol-3-phosphate cytidylyltransferase (G3PCT), EC 2.7.7.39
   CTP + Glycerol 3-phosphate + H+ → CDPglycerol + Diphosphate  (cytosol)
   Genes: HMPREF0783_RS17020

101. Glycerol-3-Phosphate Dehydrogenase (NAD) (G3PD1), EC 1.1.1.94
   Glycerol 3-phosphate + NAD+ ⇌ Dihydroxyacetone phosphate + H+ + NADH  (cytosol)
   Genes: HMPREF0783_RS12950

102. Alkaline Phosphatase (ALKP), EC 3.1.3.1
   Dihydroxyacetone phosphate + H2O → glycerone + phosphate  (cytosol)
   Genes: HMPREF0783_RS07745

103. glycerol-3-phosphate dehydrogenase (NADP) (G3PD2), EC 1.1.1.94
   Glycerol 3-phosphate + NADP+ → Dihydroxyacetone phosphate + H+ + NADPH  (cytosol)
   Genes: HMPREF0783_RS12950

104. glycerol-3-phosphate dehydrogenase (ubiquinone-8) (G3PD5), EC 1.1.99.5
   Glycerol 3-phosphate + Ubiquinone-8 → Dihydroxyacetone phosphate + Ubiquinol-8  (cytosol)
   Genes: HMPREF0783_RS13915

105. glycerol-3-phosphate dehydrogenase (menaquinone-8) (G3PD6), EC 1.1.99.5
   Glycerol 3-phosphate + Menaquinone 8 → Dihydroxyacetone phosphate + Menaquinol 8  (cytosol)
   Genes: HMPREF0783_RS13915

106. glycerol-3-phosphate dehydrogenase (demethylmenaquinone-8) (G3PD7), EC 1.1.99.5
   2-Demethylmenaquinone 8 + Glycerol 3-phosphate → 2-Demethylmenaquinol 8 + Dihydroxyacetone phosphate  (cytosol)
   Genes: HMPREF0783_RS13915

107. glycerol 3 phosphate dehydrogenase FAD irreversible (G3PD8i)
   FAD + Glycerol 3-phosphate → Dihydroxyacetone phosphate + FADH2  (cytosol)
   Genes: HMPREF0783_RS13915

108. Phosphatidylserine syntase (n-C18:0) (PSSA180), EC 2.7.8.8
   CDP-1,2-dioctadecanoylglycerol + L-serine → CMP + H+ + phosphatidylserine (dioctadecanoyl, n-C18:0)  (cytosol)

109. Phosphatidylserine decarboxylase (n-C18:0) (PSD180), EC 4.1.1.65
   H+ + phosphatidylserine (dioctadecanoyl, n-C18:0) → CO2 + phosphatidylethanolamine (dioctadecanoyl, n-C18:0)  (cytosol)

110. anteisopentadecanoyl-UDP-glucosyltransferase (monoglucosyl) (AIPDUDPMG)
   1,2-Dianteisopentadecanoyl-sn-glycerol + UDPglucose ⇌ H+ + Monoglucosyl-1,2 dianteisopentadecanoylglycerol + UDP  (cytosol)
   Genes: HMPREF0783_RS15420

111. anteisopentadecanoyl-UDP-glucosyltransferase (diglucosyl) (AIPDUDPG)
   Monoglucosyl-1,2 dianteisopentadecanoylglycerol + UDPglucose ⇌ Diglucosyl-1,2 dianteisopentadecanoylglycerol + H+ + UDP  (cytosol)
   Genes: HMPREF0783_RS15420

112. apolipoprotein N acyl transferase (APAT), EC 2.3.1.-
   Acetyl-CoA + H2O + 2,3,4,5-Tetrahydrodipicolinate ⇌ N Acetyl L 2 amino 6 oxopimelate + CoA  (cytosol)
   Genes: 862516.3.2284.peg

113. 6-carboxyhexanoate-CoA ligase (CHCOAL), EC 6.2.1.14
   ATP + CoA + Pimelate → AMP + Pimeloyl-CoA + Diphosphate  (cytosol)

114. diacylglycerol kinase (n-C12:0) (DAGK120), EC 2.7.1.107
   1,2-Diacyl-sn-glycerol (didodecanoyl, n-C12:0) + ATP → ADP + H+ + 1,2-didodecanoyl-sn-glycerol 3-phosphate  (cytosol)
   Genes: HMPREF0783_RS12440

115. diacylglycerol kinase (n-C14:0) (DAGK140), EC 2.7.1.107
   1,2-Diacyl-sn-glycerol (ditetradecanoyl, n-C14:0) + ATP → ADP + H+ + 1,2-ditetradecanoyl-sn-glycerol 3-phosphate  (cytosol)
   Genes: HMPREF0783_RS12440

116. diacylglycerol kinase (n-C14:1) (DAGK141), EC 2.7.1.107
   1,2-Diacyl-sn-glycerol (ditetradec-7-enoyl, n-C14:1) + ATP → ADP + H+ + 1,2-ditetradec-7-enoyl-sn-glycerol 3-phosphate  (cytosol)
   Genes: HMPREF0783_RS12440

117. diacylglycerol kinase (n-C16:0) (DAGK160), EC 2.7.1.107
   1,2-Diacyl-sn-glycerol (dihexadecanoyl, n-C16:0) + ATP → ADP + H+ + 1,2-dihexadecanoyl-sn-glycerol 3-phosphate  (cytosol)
   Genes: HMPREF0783_RS12440

118. diacylglycerol kinase (n-C16:1) (DAGK161), EC 2.7.1.107
   1,2-Diacyl-sn-glycerol (dihexadec-9-enoyl, n-C16:1) + ATP → ADP + H+ + 1,2-dihexadec-9-enoyl-sn-glycerol 3-phosphate  (cytosol)
   Genes: HMPREF0783_RS12440

119. diacylglycerol kinase (n-C18:1) (DAGK181), EC 2.7.1.107
   1,2-Diacyl-sn-glycerol (dioctadec-11-enoyl, n-C18:1) + ATP → ADP + H+ + 1,2-dioctadec-11-enoyl-sn-glycerol 3-phosphate  (cytosol)
   Genes: HMPREF0783_RS12440

120. Glycerophosphodiester Phosphodiesterase (Glycerophosphocholine) (GPDDA1), EC 3.1.4.2, 3.1.4.46
   sn-Glycero-3-phosphocholine + H2O → Choline + Glycerol 3-phosphate + H+  (cytosol)
   Genes: (HMPREF0783_RS14870 or HMPREF0783_RS08475) or (HMPREF0783_RS15695 or HMPREF0783_RS09295)

121. anteisopentadecanoyl-Diacylglycerol kinase (IAPDGK), EC 2.7.1.107
   1,2-Dianteisopentadecanoyl-sn-glycerol + ATP → ADP + H+ + 1,2-dianteisopentadecanoyl-sn-glycerol 3-phosphate (12-methyl-tetradecanoyl, anteiso-C15)  (cytosol)
   Genes: HMPREF0783_RS12440

122. isohexadecanoyl-Diacylglycerol kinase (IHXDGK), EC 2.7.1.107
   1,2-Diisohexadecanoyl-sn-glycerol + ATP → ADP + H+ + 1,2-diisohexadecanoyl-sn-glycerol 3-phosphate (14-methyl-pentadecanoyl, iso-C16)  (cytosol)
   Genes: HMPREF0783_RS12440

123. isopentadecanoyl-Diacylglycerol kinase (IPDGK), EC 2.7.1.107
   1,2-Diisopentadecanoyl-sn-glycerol + ATP → ADP + H+ + 1,2-diisopentadecanoyl-sn-glycerol 3-phosphate (13-methyl-tetradecanoyl, iso-C15)  (cytosol)
   Genes: HMPREF0783_RS12440

124. isotetradecanoyl-Diacylglycerol kinase (ITDGK), EC 2.7.1.107
   1,2-Diisotetradecanoyl-sn-glycerol + ATP → ADP + H+ + 1,2-diisotetradecanoyl-sn-glycerol 3-phosphate (12-methyl-tridecanoyl, iso-C14)  (cytosol)
   Genes: HMPREF0783_RS12440

125. Lysophospholipase L1 (2-acylglycerophosphoethanolamine, n-C12:0) (LPLIPAL1E120), EC 3.1.1.5
   1-Acyl-sn-glycero-3-phosphoethanolamine (n-C12:0) + H2O → laurate + sn-Glycero-3-phosphoethanolamine + H+  (cytosol)
   Genes: HMPREF0783_RS11455 or HMPREF0783_RS13910

126. Glycerophosphodiester phosphodiesterase (Glycerophosphoethanolamine) (GPDDA2), EC 3.1.4.46
   sn-Glycero-3-phosphoethanolamine + H2O → Ethanolamine + Glycerol 3-phosphate + H+  (cytosol)
   Genes: (HMPREF0783_RS14870 or HMPREF0783_RS08475) or (HMPREF0783_RS09295 or HMPREF0783_RS15695)

127. Lysophospholipase L1 (2-acylglycerophosphoethanolamine, n-C14:0) (LPLIPAL1E140), EC 3.1.1.5
   1-Acyl-sn-glycero-3-phosphoethanolamine (n-C14:0) + H2O → sn-Glycero-3-phosphoethanolamine + H+ + tetradecanoate (n-C14:0)  (cytosol)
   Genes: HMPREF0783_RS13910 or HMPREF0783_RS11455

128. Lysophospholipase L1 (2-acylglycerophosphoethanolamine, n-C14:1) (LPLIPAL1E141), EC 3.1.1.5
   1-Acyl-sn-glycero-3-phosphoethanolamine (n-C14:1) + H2O → sn-Glycero-3-phosphoethanolamine + H+ + tetradecenoate (n-C14:1)  (cytosol)
   Genes: HMPREF0783_RS13910 or HMPREF0783_RS11455

129. Lysophospholipase L1 (2-acylglycerophosphoethanolamine, n-C16:0) (LPLIPAL1E160), EC 3.1.1.5
   1-Acyl-sn-glycero-3-phosphoethanolamine (n-C16:0) + H2O → sn-Glycero-3-phosphoethanolamine + H+ + Hexadecanoate (n-C16:0)  (cytosol)
   Genes: HMPREF0783_RS11455 or HMPREF0783_RS13910

130. Lysophospholipase L1 (2-acylglycerophosphoethanolamine, n-C16:1) (LPLIPAL1E161), EC 3.1.1.5
   1-Acyl-sn-glycero-3-phosphoethanolamine (n-C16:1) + H2O → sn-Glycero-3-phosphoethanolamine + H+ + Hexadecenoate (n-C16:1)  (cytosol)
   Genes: HMPREF0783_RS11455 or HMPREF0783_RS13910

131. Lysophospholipase L1 (2-acylglycerophosphoethanolamine, n-C18:0) (LPLIPAL1E180), EC 3.1.1.5
   1-Acyl-sn-glycero-3-phosphoethanolamine (n-C18:0) + H2O → sn-Glycero-3-phosphoethanolamine + H+ + octadecanoate (n-C18:0)  (cytosol)
   Genes: HMPREF0783_RS13910 or HMPREF0783_RS11455

132. Lysophospholipase L1 (2-acylglycerophosphoethanolamine, n-C18:1) (LPLIPAL1E181), EC 3.1.1.5
   1-Acyl-sn-glycero-3-phosphoethanolamine (n-C18:1) + H2O → sn-Glycero-3-phosphoethanolamine + H+ + octadecenoate (n-C18:1)  (cytosol)
   Genes: HMPREF0783_RS13910 or HMPREF0783_RS11455

133. Lysophospholipase L1 (2-acylglycerophosphoglycerol, n-C12:0) (LPLIPAL1G120), EC 3.1.1.5
   1-Acyl-sn-glycero-3-phosphoglycerol (n-C12:0) + H2O → laurate + Glycerophosphoglycerol + H+  (cytosol)
   Genes: HMPREF0783_RS11455 or HMPREF0783_RS13910

134. Glycerophosphodiester phosphodiesterase (Glycerophosphoglycerol) (GPDDA4), EC 3.1.4.46
   Glycerophosphoglycerol + H2O → Glycerol 3-phosphate + Glycerol + H+  (cytosol)
   Genes: (HMPREF0783_RS14870 or HMPREF0783_RS08475) or (HMPREF0783_RS09295 or HMPREF0783_RS15695)

135. Lysophospholipase L1 (2-acylglycerophosphoglycerol, n-C14:0) (LPLIPAL1G140), EC 3.1.1.5
   1-Acyl-sn-glycero-3-phosphoglycerol (n-C14:0) + H2O → Glycerophosphoglycerol + H+ + tetradecanoate (n-C14:0)  (cytosol)
   Genes: HMPREF0783_RS11455 or HMPREF0783_RS13910

136. Lysophospholipase L1 (2-acylglycerophosphoglycerol, n-C14:1) (LPLIPAL1G141), EC 3.1.1.5
   1-Acyl-sn-glycero-3-phosphoglycerol (n-C14:1) + H2O → Glycerophosphoglycerol + H+ + tetradecenoate (n-C14:1)  (cytosol)
   Genes: HMPREF0783_RS13910 or HMPREF0783_RS11455

137. Lysophospholipase L1 (2-acylglycerophosphoglycerol, n-C16:0) (LPLIPAL1G160), EC 3.1.1.5
   1-Acyl-sn-glycero-3-phosphoglycerol (n-C16:0) + H2O → Glycerophosphoglycerol + H+ + Hexadecanoate (n-C16:0)  (cytosol)
   Genes: HMPREF0783_RS13910 or HMPREF0783_RS11455

138. Lysophospholipase L1 (2-acylglycerophosphoglycerol, n-C16:1) (LPLIPAL1G161), EC 3.1.1.5
   1-Acyl-sn-glycero-3-phosphoglycerol (n-C16:1) + H2O → Glycerophosphoglycerol + H+ + Hexadecenoate (n-C16:1)  (cytosol)
   Genes: HMPREF0783_RS11455 or HMPREF0783_RS13910

139. Lysophospholipase L1 (2-acylglycerophosphoglycerol, n-C18:0) (LPLIPAL1G180), EC 3.1.1.5
   1-Acyl-sn-glycero-3-phosphoglycerol (n-C18:0) + H2O → Glycerophosphoglycerol + H+ + octadecanoate (n-C18:0)  (cytosol)
   Genes: HMPREF0783_RS11455 or HMPREF0783_RS13910

140. Lysophospholipase L1 (2-acylglycerophosphoglycerol, n-C18:1) (LPLIPAL1G181), EC 3.1.1.5
   1-Acyl-sn-glycero-3-phosphoglycerol (n-C18:1) + H2O → Glycerophosphoglycerol + H+ + octadecenoate (n-C18:1)  (cytosol)
   Genes: HMPREF0783_RS11455 or HMPREF0783_RS13910

141. Lysophospholipase L2 (2-acylglycerophosphotidate, n-C12:0) (LPLIPAL2A120), EC 3.1.1.5
   2-dodecanoyl-sn-glycerol 3-phosphate + H2O → laurate + Glycerol 3-phosphate + 2 H+  (cytosol)
   Genes: HMPREF0783_RS11455 or HMPREF0783_RS13910

142. Lysophospholipase L2 (2-acylglycerophosphotidate, n-C14:0) (LPLIPAL2A140), EC 3.1.1.5
   2-tetradecanoyl-sn-glycerol 3-phosphate + H2O → Glycerol 3-phosphate + 2 H+ + tetradecanoate (n-C14:0)  (cytosol)
   Genes: HMPREF0783_RS11455 or HMPREF0783_RS13910

143. Lysophospholipase L2 (2-acylglycerophosphotidate, n-C14:1) (LPLIPAL2A141), EC 3.1.1.5
   2-tetradec-7-enoyl-sn-glycerol 3-phosphate + H2O → Glycerol 3-phosphate + 2 H+ + tetradecenoate (n-C14:1)  (cytosol)
   Genes: HMPREF0783_RS11455 or HMPREF0783_RS13910

144. Lysophospholipase L2 (2-acylglycerophosphotidate, n-C16:0) (LPLIPAL2A160), EC 3.1.1.5
   2-hexadecanoyl-sn-glycerol 3-phosphate + H2O → Glycerol 3-phosphate + 2 H+ + Hexadecanoate (n-C16:0)  (cytosol)
   Genes: HMPREF0783_RS11455 or HMPREF0783_RS13910

145. Lysophospholipase L2 (2-acylglycerophosphotidate, n-C16:1) (LPLIPAL2A161), EC 3.1.1.5
   2-hexadec-9-enoyl-sn-glycerol 3-phosphate + H2O → Glycerol 3-phosphate + 2 H+ + Hexadecenoate (n-C16:1)  (cytosol)
   Genes: HMPREF0783_RS13910 or HMPREF0783_RS11455

146. Lysophospholipase L2 (2-acylglycerophosphotidate, n-C18:0) (LPLIPAL2A180), EC 3.1.1.5
   2-octadecanoyl-sn-glycerol 3-phosphate + H2O → Glycerol 3-phosphate + 2 H+ + octadecanoate (n-C18:0)  (cytosol)
   Genes: HMPREF0783_RS11455 or HMPREF0783_RS13910

147. Lysophospholipase L2 (2-acylglycerophosphotidate, n-C18:1) (LPLIPAL2A181), EC 3.1.1.5
   2-octadec-11-enoyl-sn-glycerol 3-phosphate + H2O → Glycerol 3-phosphate + 2 H+ + octadecenoate (n-C18:1)  (cytosol)
   Genes: HMPREF0783_RS11455 or HMPREF0783_RS13910

148. Lysophospholipase L2 (2-acylglycerophosphoethanolamine, n-C12:0) (LPLIPAL2E120), EC 3.1.1.5
   2-Acyl-sn-glycero-3-phosphoethanolamine (n-C12:0) + H2O → laurate + sn-Glycero-3-phosphoethanolamine + H+  (cytosol)
   Genes: HMPREF0783_RS11455 or HMPREF0783_RS13910

149. Lysophospholipase L2 (2-acylglycerophosphoethanolamine, n-C14:0) (LPLIPAL2E140), EC 3.1.1.5
   2-Acyl-sn-glycero-3-phosphoethanolamine (n-C14:0) + H2O → sn-Glycero-3-phosphoethanolamine + H+ + tetradecanoate (n-C14:0)  (cytosol)
   Genes: HMPREF0783_RS11455 or HMPREF0783_RS13910

150. Lysophospholipase L2 (2-acylglycerophosphoethanolamine, n-C14:1) (LPLIPAL2E141), EC 3.1.1.5
   2-Acyl-sn-glycero-3-phosphoethanolamine (n-C14:1) + H2O → sn-Glycero-3-phosphoethanolamine + H+ + tetradecenoate (n-C14:1)  (cytosol)
   Genes: HMPREF0783_RS13910 or HMPREF0783_RS11455

151. Lysophospholipase L2 (2-acylglycerophosphoethanolamine, n-C16:0) (LPLIPAL2E160), EC 3.1.1.5
   2-Acyl-sn-glycero-3-phosphoethanolamine (n-C16:0) + H2O → sn-Glycero-3-phosphoethanolamine + H+ + Hexadecanoate (n-C16:0)  (cytosol)
   Genes: HMPREF0783_RS11455 or HMPREF0783_RS13910

152. Lysophospholipase L2 (2-acylglycerophosphoethanolamine, n-C16:1) (LPLIPAL2E161), EC 3.1.1.5
   2-Acyl-sn-glycero-3-phosphoethanolamine (n-C16:1) + H2O → sn-Glycero-3-phosphoethanolamine + H+ + Hexadecenoate (n-C16:1)  (cytosol)
   Genes: HMPREF0783_RS11455 or HMPREF0783_RS13910

153. Lysophospholipase L2 (2-acylglycerophosphoethanolamine, n-C18:0) (LPLIPAL2E180), EC 3.1.1.5
   2-Acyl-sn-glycero-3-phosphoethanolamine (n-C18:0) + H2O → sn-Glycero-3-phosphoethanolamine + H+ + octadecanoate (n-C18:0)  (cytosol)
   Genes: HMPREF0783_RS11455 or HMPREF0783_RS13910

154. Lysophospholipase L2 (2-acylglycerophosphoethanolamine, n-C18:1) (LPLIPAL2E181), EC 3.1.1.5
   2-Acyl-sn-glycero-3-phosphoethanolamine (n-C18:1) + H2O → sn-Glycero-3-phosphoethanolamine + H+ + octadecenoate (n-C18:1)  (cytosol)
   Genes: HMPREF0783_RS11455 or HMPREF0783_RS13910

155. Lysophospholipase L2 (2-acylglycerophosphoglycerol, n-C12:0) (LPLIPAL2G120), EC 3.1.1.5
   2-Acyl-sn-glycero-3-phosphoglycerol (n-C12:0) + H2O → laurate + Glycerophosphoglycerol + H+  (cytosol)
   Genes: HMPREF0783_RS13910 or HMPREF0783_RS11455

156. Lysophospholipase L2 (2-acylglycerophosphoglycerol, n-C14:0) (LPLIPAL2G140), EC 3.1.1.5
   2-Acyl-sn-glycero-3-phosphoglycerol (n-C14:0) + H2O → Glycerophosphoglycerol + H+ + tetradecanoate (n-C14:0)  (cytosol)
   Genes: HMPREF0783_RS13910 or HMPREF0783_RS11455

157. Lysophospholipase L2 (2-acylglycerophosphoglycerol, n-C14:1) (LPLIPAL2G141), EC 3.1.1.5
   2-Acyl-sn-glycero-3-phosphoglycerol (n-C14:1) + H2O → Glycerophosphoglycerol + H+ + tetradecenoate (n-C14:1)  (cytosol)
   Genes: HMPREF0783_RS13910 or HMPREF0783_RS11455

158. Lysophospholipase L2 (2-acylglycerophosphoglycerol, n-C16:0) (LPLIPAL2G160), EC 3.1.1.5
   2-Acyl-sn-glycero-3-phosphoglycerol (n-C16:0) + H2O → Glycerophosphoglycerol + H+ + Hexadecanoate (n-C16:0)  (cytosol)
   Genes: HMPREF0783_RS11455 or HMPREF0783_RS13910

159. Lysophospholipase L2 (2-acylglycerophosphoglycerol, n-C16:1) (LPLIPAL2G161), EC 3.1.1.5
   2-Acyl-sn-glycero-3-phosphoglycerol (n-C16:1) + H2O → Glycerophosphoglycerol + H+ + Hexadecenoate (n-C16:1)  (cytosol)
   Genes: HMPREF0783_RS13910 or HMPREF0783_RS11455

160. Lysophospholipase L2 (2-acylglycerophosphoglycerol, n-C18:0) (LPLIPAL2G180), EC 3.1.1.5
   2-Acyl-sn-glycero-3-phosphoglycerol (n-C18:0) + H2O → Glycerophosphoglycerol + H+ + octadecanoate (n-C18:0)  (cytosol)
   Genes: HMPREF0783_RS11455 or HMPREF0783_RS13910

161. Lysophospholipase L2 (2-acylglycerophosphoglycerol, n-C18:1) (LPLIPAL2G181), EC 3.1.1.5
   2-Acyl-sn-glycero-3-phosphoglycerol (n-C18:1) + H2O → Glycerophosphoglycerol + H+ + octadecenoate (n-C18:1)  (cytosol)
   Genes: HMPREF0783_RS11455 or HMPREF0783_RS13910